A KEGG organism pathway
Organism: Marinomonas sp. RS-M-Aa-14 (Prokaryotes > Bacteria > other Gammaproteobacteria > Marinomonas)
Projected from a reference pathway through KEGG orthologs, so not all of it need apply to this organism.
Only part of this genome's gene assignments is listed here.

## Reactions
- Acetyl-[acyl-carrier protein] + Malonyl-[acyl-carrier protein] => Acetoacetyl-[acp]. Acetyl-[acyl-carrier protein] + Malonyl-[acyl-carrier protein] <=> Acetoacetyl-[acp] + CO2 + Acyl-carrier protein (R04355, EC 2.3.1.41). Catalysed by 3-oxoacyl-[acyl-carrier-protein] synthase I: fabB (ACJ3XJ_14785).
- (3R)-3-Hydroxybutanoyl-[acyl-carrier protein] => But-2-enoyl-[acyl-carrier protein]. (3R)-3-Hydroxybutanoyl-[acyl-carrier protein] <=> But-2-enoyl-[acyl-carrier protein] + H2O (R04428, EC 4.2.1.59). Catalysed by 3-hydroxyacyl-[acyl-carrier protein] dehydratase / trans-2-decenoyl-[acyl-carrier protein] isomerase: fabA (ACJ3XJ_14780).
- Butyryl-[acp] + Malonyl-[acyl-carrier protein] => 3-Oxohexanoyl-[acp]. Butyryl-[acp] + Malonyl-[acyl-carrier protein] <=> 3-Oxohexanoyl-[acp] + CO2 + Acyl-carrier protein (R04952, EC 2.3.1.41). Catalysed by 3-oxoacyl-[acyl-carrier-protein] synthase I: fabB.
- (3R)-3-Hydroxyhexanoyl-[acyl-carrier protein] => trans-Hex-2-enoyl-[acp]. (3R)-3-Hydroxyhexanoyl-[acyl-carrier protein] <=> trans-Hex-2-enoyl-[acp] + H2O (R04954, EC 4.2.1.59). Catalysed by 3-hydroxyacyl-[acyl-carrier protein] dehydratase / trans-2-decenoyl-[acyl-carrier protein] isomerase: fabA.
- Hexanoyl-[acp] + Malonyl-[acyl-carrier protein] => 3-Oxooctanoyl-[acp]. Hexanoyl-[acp] + Malonyl-[acyl-carrier protein] <=> 3-Oxooctanoyl-[acp] + CO2 + Acyl-carrier protein (R04957, EC 2.3.1.41). Catalysed by 3-oxoacyl-[acyl-carrier-protein] synthase I: fabB.
- (3R)-3-Hydroxyoctanoyl-[acyl-carrier protein] => trans-Oct-2-enoyl-[acp]. (3R)-3-Hydroxyoctanoyl-[acyl-carrier protein] <=> trans-Oct-2-enoyl-[acp] + H2O (R04537, EC 4.2.1.59). Catalysed by 3-hydroxyacyl-[acyl-carrier protein] dehydratase / trans-2-decenoyl-[acyl-carrier protein] isomerase: fabA.
- Octanoyl-[acp] + Malonyl-[acyl-carrier protein] => 3-Oxodecanoyl-[acp]. Octanoyl-[acp] + Malonyl-[acyl-carrier protein] <=> 3-Oxodecanoyl-[acp] + CO2 + Acyl-carrier protein (R04960, EC 2.3.1.41). Catalysed by 3-oxoacyl-[acyl-carrier-protein] synthase I: fabB.
- (3R)-3-Hydroxydecanoyl-[acyl-carrier protein] => trans-Dec-2-enoyl-[acp]. (3R)-3-Hydroxydecanoyl-[acyl-carrier protein] <=> trans-Dec-2-enoyl-[acp] + H2O (R04535, EC 4.2.1.59). Catalysed by 3-hydroxyacyl-[acyl-carrier protein] dehydratase / trans-2-decenoyl-[acyl-carrier protein] isomerase: fabA.
- Decanoyl-[acp] + Malonyl-[acyl-carrier protein] => 3-Oxododecanoyl-[acp]. Decanoyl-[acp] + Malonyl-[acyl-carrier protein] <=> 3-Oxododecanoyl-[acp] + CO2 + Acyl-carrier protein (R04963, EC 2.3.1.41). Catalysed by 3-oxoacyl-[acyl-carrier-protein] synthase I: fabB.
- (3R)-3-Hydroxydodecanoyl-[acyl-carrier protein] => trans-Dodec-2-enoyl-[acp]. (3R)-3-Hydroxydodecanoyl-[acyl-carrier protein] <=> trans-Dodec-2-enoyl-[acp] + H2O (R04965, EC 4.2.1.59). Catalysed by 3-hydroxyacyl-[acyl-carrier protein] dehydratase / trans-2-decenoyl-[acyl-carrier protein] isomerase: fabA.
- Dodecanoyl-[acyl-carrier protein] + Malonyl-[acyl-carrier protein] => 3-Oxotetradecanoyl-[acp]. Dodecanoyl-[acyl-carrier protein] + Malonyl-[acyl-carrier protein] <=> 3-Oxotetradecanoyl-[acp] + CO2 + Acyl-carrier protein (R04726, EC 2.3.1.41). Catalysed by 3-oxoacyl-[acyl-carrier-protein] synthase I: fabB.
- (3R)-3-Hydroxytetradecanoyl-[acyl-carrier protein] => trans-Tetradec-2-enoyl-[acp]. (3R)-3-Hydroxytetradecanoyl-[acyl-carrier protein] <=> trans-Tetradec-2-enoyl-[acp] + H2O (R04568, EC 4.2.1.59). Catalysed by 3-hydroxyacyl-[acyl-carrier protein] dehydratase / trans-2-decenoyl-[acyl-carrier protein] isomerase: fabA.
- Tetradecanoyl-[acp] + Malonyl-[acyl-carrier protein] => 3-Oxohexadecanoyl-[acp]. Tetradecanoyl-[acp] + Malonyl-[acyl-carrier protein] <=> 3-Oxohexadecanoyl-[acp] + CO2 + Acyl-carrier protein (R04968, EC 2.3.1.41). Catalysed by 3-oxoacyl-[acyl-carrier-protein] synthase I: fabB.
- (3R)-3-Hydroxypalmitoyl-[acyl-carrier protein] => trans-Hexadec-2-enoyl-[acp]. (3R)-3-Hydroxypalmitoyl-[acyl-carrier protein] <=> trans-Hexadec-2-enoyl-[acp] + H2O (R04544, EC 4.2.1.59). Catalysed by 3-hydroxyacyl-[acyl-carrier protein] dehydratase / trans-2-decenoyl-[acyl-carrier protein] isomerase: fabA.
- Hexadecanoyl-[acp] => 3-Oxostearoyl-[acp]. Hexadecanoyl-[acp] + Malonyl-[acyl-carrier protein] <=> 3-Oxostearoyl-[acp] + Acyl-carrier protein + CO2 (R07762, EC 2.3.1.41). Catalysed by 3-oxoacyl-[acyl-carrier-protein] synthase I: fabB.

Name of this pathway: Fatty acid metabolism - Marinomonas sp. RS-M-Aa-14
KEGG pathway mrsm01212
Class: Pathway map
